1343.0 (lanl/friendlyNets): Methane metabolism
Organism: Streptococcus vestibularis
3 reactions and 2 genes.
The model file names no subsystems; reactions are grouped by the subsystem or pathway that their identifiers have in BiGG, VMH, KEGG or MetaCyc, so a group may be only a fragment of its pathway.

- D-fructose-6-phosphate + ATP => D-fructose-1,6-bisphosphate + ADP + H+ in the cytosol. ATP:D-fructose-6-phosphate 1-phosphotransferase (EC 2.7.1.11), encoded by VED88289.1.
- D-fructose-1,6-bisphosphate <=> Glycerone-phosphate + Glyceraldehyde3-phosphate in the cytosol. D-fructose-1,6-bisphosphate D-glyceraldehyde-3-phosphate-lyase (glycerone-phosphate-forming) (EC 4.1.2.13), encoded by VED89713.1.
- Formaldehyde + GSH <=> S-(Hydroxymethyl)glutathione in the cytosol. S-(hydroxymethyl)glutathione synthase (EC 4.4.1.22), no gene assigned.